C_symbiosum (DriesClose/Validation-PaRMMoSaHN): D-galactose degradation IV
Organism: an organism or community that the file does not name
26 reactions and 6 genes.

reaction | equation | compartment | EC | gene rule | PMID
Glycerol:NAD+ oxidoreductase | NAD + Glycerol <=> H+ + NADH + D-Glyceraldehyde | cytosol | 1.1.1.1 | NOEMGP_00940 or NOEMGP_11310 or NOEMGP_12930 | -
Glycerol:NADP+ oxidoreductase | NADP + Glycerol <=> H+ + NADPH + D-Glyceraldehyde | cytosol | 1.1.1.21, 1.1.1.139 | NOEMGP_00940 or NOEMGP_01005 or NOEMGP_01010 or NOEMGP_06640 | -
Xylitol:NADP+ oxidoreductase | NADP + Xylitol <=> H+ + NADPH + Xylose | cytosol | 1.1.1.21, 1.1.1.139 | NOEMGP_00940 | -
L-Arabitol:NAD+ 1-oxidoreductase | NAD + L-Lyxitol <=> H+ + NADH + L-Arabinose | cytosol | 1.1.1.21, 1.1.1.139 | NOEMGP_00940 | -
L-Arabitol:NADP+ 1-oxidoreductase | NADP + L-Lyxitol <=> H+ + NADPH + L-Arabinose | cytosol | 1.1.1.21, 1.1.1.139 | NOEMGP_00940 | -
D-Glucitol:NADP+ 1-oxidoreductase | NADP + Sorbitol <=> H+ + D-Glucose + NADPH | cytosol | 1.1.1.21, 1.1.1.139 | NOEMGP_00940 | -
Propane-1,2-diol:NAD+ 1-oxidoreductase | NADP + 1,2-Propanediol <=> H+ + NADPH + Lactaldehyde | cytosol | 1.1.1.21, 1.1.1.139 | NOEMGP_00940 | -
Lactaldehyde:NAD+ 1-oxidoreductase | NAD + Lactaldehyde <=> H+ + NADH + 2-Oxopropanal | cytosol | 1.1.1.21, 1.1.1.139 | NOEMGP_00940 | -
(R)-Lactaldehyde:NAD+ oxidoreductase | NAD + D-Lactaldehyde <=> H+ + NADH + 2-Oxopropanal | cytosol | 1.1.1.21, 1.1.1.139 | - | -
Lactaldehyde:NAD+ 1-oxidoreductase | NAD + L-Lactaldehyde <=> H+ + NADH + 2-Oxopropanal | cytosol | 1.1.1.21, 1.1.1.139 | NOEMGP_00940 | -
Alditol:NAD+ 1-oxidoreductase | NAD + Alditol <=> H+ + NADH + Aldose | cytosol | 1.1.1.21, 1.1.1.139 | NOEMGP_00940 | -
Alditol:NADP+ 1-oxidoreductase | NADP + Alditol <=> H+ + NADPH + Aldose | cytosol | 1.1.1.21, 1.1.1.139 | NOEMGP_00940 | -
galactitol:NAD+ 1-oxidoreductase | H+ + NADH + Galactose <=> NAD + Dulcose | cytosol | 1.1.1.21, 1.1.1.139 | NOEMGP_00940 | -
galactitol:NADP+ 1-oxidoreductase | H+ + NADPH + Galactose <=> NADP + Dulcose | cytosol | 1.1.1.21, 1.1.1.139 | NOEMGP_00940 | -
galactitol:NAD+ 1-oxidoreductase | H+ + NADH + beta D-Galactose <=> NAD + Dulcose | cytosol | 1.1.1.21, 1.1.1.139 | NOEMGP_00940 | -
galactitol:NAD+ 1-oxidoreductase | H+ + NADH + alpha-D-Galactose <=> NAD + Dulcose | cytosol | 1.1.1.21, 1.1.1.139 | NOEMGP_00940 | -
galactitol:NADP+ 1-oxidoreductase | H+ + NADPH + beta D-Galactose <=> NADP + Dulcose | cytosol | 1.1.1.21, 1.1.1.139 | NOEMGP_00940 | -
galactitol:NADP+ 1-oxidoreductase | H+ + NADPH + alpha-D-Galactose <=> NADP + Dulcose | cytosol | 1.1.1.21, 1.1.1.139 | NOEMGP_00940 | -
xylitol:NADP+ oxidoreductase | NADP + Xylitol <=> H+ + NADPH + alpha-D-Xylose | cytosol | 1.1.1.21, 1.1.1.139 | NOEMGP_00940 | -
xylitol:NADP+ oxidoreductase | NADP + Xylitol <=> H+ + NADPH + beta-D-Xylose | cytosol | 1.1.1.21, 1.1.1.139 | NOEMGP_00940 | -
L-Arabitol:NAD+ 1-oxidoreductase | NAD + L-Lyxitol <=> H+ + NADH + beta-L-Arabinose | cytosol | 1.1.1.21, 1.1.1.139 | NOEMGP_00940 | -
L-Arabitol:NADP+ 1-oxidoreductase | NADP + L-Lyxitol <=> H+ + NADPH + beta-L-Arabinose | cytosol | 1.1.1.21, 1.1.1.139 | NOEMGP_00940 | -
L-Arabitol:NAD+ 1-oxidoreductase | NAD + L-Lyxitol <=> H+ + NADH + alpha-L-Arabinose | cytosol | 1.1.1.21, 1.1.1.139 | NOEMGP_00940 | -
L-Arabitol:NADP+ 1-oxidoreductase | NADP + L-Lyxitol <=> H+ + NADPH + alpha-L-Arabinose | cytosol | 1.1.1.21, 1.1.1.139 | NOEMGP_00940 | -
Propane-1,2-diol:NAD+ 1-oxidoreductase | NADP + (2S)-propane-1,2-diol <=> H+ + NADPH + L-Lactaldehyde | cytosol | 1.1.1.21, 1.1.1.139 | NOEMGP_00940 | -
Propane-1,2-diol:NAD+ 1-oxidoreductase | NADP + (R)-1,2-Propanediol <=> H+ + NADPH + D-Lactaldehyde | cytosol | 1.1.1.21, 1.1.1.139 | NOEMGP_00940 | -